One subsystem of AGORA2 Staphylococcus aureus M1244, a genome-scale metabolic model of Staphylococcus aureus M1244, version 2.01: 24 reactions and 25 genes.

1. 5-deoxyadenosine nuclosidase
   5-Deoxyadenosine + H2O -> 5-deoxyribose + Adenine  (cytosol)

2. acetylornithine transaminase, EC 2.6.1.11
   N(2)-acetyl-L-ornithine + 2-Oxoglutarate <-> 2-acetamido-5-oxopentanoate + L-glutamate  (cytosol)
   Genes: 1169270.3.119_7.peg
   MetaNetX MNXR30610

3. ornithine transacetylase, EC 2.3.1.35
   N(2)-acetyl-L-ornithine + L-glutamate <-> N-acetyl-L-glutamate(2-) + Ornithine  (cytosol)
   Genes: 1169270.3.2032_17.peg
   MetaNetX MNXR32051

4. acetylglutamate kinase, EC 2.7.2.8
   N-acetyl-L-glutamate(2-) + ATP -> N-acetyl-L-gamma-glutamyl phosphate(3-) + ADP  (cytosol)
   Genes: 1169270.3.118_19_1.peg
   MetaNetX MNXR382

5. ornithine transaminase, EC 2.6.1.13
   2-Oxoglutarate + Ornithine -> L-Glutamate 5-semialdehyde + L-glutamate  (cytosol)
   Genes: WWE_RS04835
   MetaNetX MNXR32050

6. Adenosylmethionine Decarboxylase, EC 4.1.1.50
   S-Adenosyl-L-methionine + H+ -> S-Adenosylmethioninamine + CO2  (cytosol)
   Rhea 15984; KEGG R00178; MetaNetX MNXR95455

7. allophanate hydrolase, EC 3.5.1.54
   Allophanate + H2O + 3 H+ -> 2 CO2 + 2 Ammonium  (cytosol)
   Genes: (WWE_RS12155 or WWE_RS16795) and (WWE_RS16800 or WWE_RS12150)
   MetaNetX MNXR81667

8. amidase, EC 3.5.1.4
   4-Guanidinobutanamide + H2O -> 4-Guanidinobutanoate + Ammonium  (cytosol)
   Genes: WWE_RS06295
   MetaNetX MNXR81677

9. amidase, EC 3.5.1.4
   H2O + 2-Phenylacetamide -> Ammonium + phenylacetate  (cytosol)
   Genes: WWE_RS06295
   MetaNetX MNXR81678

10. amidase, EC 3.5.1.4
   Acetamide + H2O -> Acetate + Ammonium  (cytosol)
   Genes: WWE_RS06295
   MetaNetX MNXR81680

11. amidase, EC 3.5.1.4
   Acrylamide + H2O -> acrylate + Ammonium  (cytosol)
   Genes: WWE_RS06295
   MetaNetX MNXR81681

12. Arginine deiminase, EC 3.5.3.6
   L-arginine + H2O -> L-citrulline + Ammonium  (cytosol)
   Genes: WWE_RS09265
   MetaNetX MNXR81722

13. arginine decarboxylase, EC 4.1.1.19
   L-arginine + H+ -> agmatinium(2+) + CO2  (cytosol)
   Genes: WWE_RS10920
   MetaNetX MNXR778

14. agmatinase, EC 3.5.3.11
   agmatinium(2+) + H2O -> Putrescine + Urea  (cytosol)
   MetaNetX MNXR558

15. urease, EC 3.5.1.5
   H2O + 2 H+ + Urea -> CO2 + 2 Ammonium  (cytosol)
   Genes: (WWE_RS07565 and WWE_RS07570 and WWE_RS07575) or (WWE_RS07595 and WWE_RS07580 and WWE_RS07585 and WWE_RS07590)
   MetaNetX MNXR84402

16. Carbamate kinase, EC 2.7.2.2
   ATP + CO2 + Ammonium <-> ADP + Carbamoyl phosphate + 2 H+  (cytosol)
   Genes: WWE_RS14365 or WWE_RS09250
   MetaNetX MNXR81878

17. L-Erythro-4-Hydroxyglutamate:2-Oxoglutarate Aminotransferase, EC 2.6.1.1
   2-Oxoglutarate + erythro-4-hydroxy-L-glutamate(1-) -> 4-hydroxy-2-oxoglutarate(2-) + L-glutamate  (cytosol)
   Genes: WWE_RS05935
   MetaNetX MNXR33771

18. methylthioadenosine nucleosidase, EC 3.2.2.16
   5-Methylthioadenosine + H2O -> 5-Methylthio-D-ribose + Adenine  (cytosol)
   Genes: WWE_RS16745 and WWE_RS16745
   MetaNetX MNXR3638

19. Nitric Oxide Synthase (Intermediate Forming), EC 1.14.13.39
   L-arginine + H+ + NADPH + O2 -> H2O + NADP+ + N-(omega)-Hydroxyarginine  (cytosol)
   Genes: WWE_RS05830
   MetaNetX MNXR102006

20. N-(omega)-Hydroxyarginine,NADPH:oxygen oxidoreductase (nitric-oxide-forming), EC 1.14.13.165
   NADPH + 2 N-(omega)-Hydroxyarginine + 2 O2 -> 2 L-citrulline + 2 H2O + H+ + NADP+ + 2 Nitric oxide  (cytosol)
   Genes: WWE_RS05830
   MetaNetX MNXR79457

21. L-ProlineNADP+ 5-oxidoreductase, EC 1.5.1.2
   NADP+ + L-proline <-> 1-Pyrroline-5-carboxylate + 2 H+ + NADPH  (cytosol)
   Genes: WWE_RS16280
   MetaNetX MNXR7299

22. L-ProlineNAD+ 5-Oxidoreductase, EC 1.5.1.2, 1.5.99.8
   NAD+ + L-proline -> 1-Pyrroline-5-carboxylate + 2 H+ + NADH  (cytosol)
   Genes: WWE_RS16280
   Rhea 14108; KEGG R01248; MetaNetX MNXR102303

23. Proline Dehydrogenase, EC 1.5.-.-, 1.5.99.8
   FAD + L-proline -> 1-Pyrroline-5-carboxylate + FADH2 + H+  (cytosol)
   Genes: WWE_RS17510
   KEGG R10507; MetaNetX MNXR103187

24. Proline dehydrogenase (trans-4-Hydroxy-L-proline), EC 1.5.99.8
   trans-4-hydroxy-L-proline + FAD <-> L-1-Pyrroline-3-hydroxy-5-carboxylate + FADH2 + H+  (cytosol)
   Genes: WWE_RS17510
   MetaNetX MNXR85051

Genes: 1169270.3.118_19_1.peg, 1169270.3.119_7.peg, WWE_RS12155, WWE_RS16795, WWE_RS16800, WWE_RS12150, WWE_RS06295, WWE_RS09265, WWE_RS10920, WWE_RS14365, WWE_RS09250, WWE_RS05935, WWE_RS16745, WWE_RS05830, WWE_RS04835, 1169270.3.2032_17.peg, WWE_RS16280, WWE_RS17510, WWE_RS07565, WWE_RS07570, WWE_RS07575, WWE_RS07595, WWE_RS07580, WWE_RS07585, WWE_RS07590

Subsystem: Arginine and proline metabolism